Ec_iAF1260 (abdoudesouki/ccFBApy): genome-scale metabolic model of Escherichia coli str. K-12 substr. MG1655
File iAF1260.xml.gz in the GitHub repository abdoudesouki/ccFBApy.

The model has 2382 reactions, 1668 metabolites and 1260 genes. Metabolites by compartment: cytosol 951, periplasm 418, extracellular 299.
The model file names no subsystems; reactions are grouped by the subsystem or pathway that their identifiers have in BiGG, VMH, KEGG or MetaCyc, so a group may be only a fragment of its pathway.

Subsystems (reactions, genes):
- Exchange and demand reactions: 302, 0
- Transport, Inner Membrane: 301, 231
- Transport, Outer Membrane Porin: 248, 7
- Glycerophospholipid metabolism: 227, 22
- Alternate Carbon Metabolism: 180, 159
- Cofactor and Prosthetic Group Biosynthesis: 160, 137
- Cell Envelope Biosynthesis: 134, 53
- Nucleotide Salvage Pathway: 130, 66
- Inorganic Ion Transport and Metabolism: 105, 74
- Lipopolysaccharide Biosynthesis / Recycling: 68, 47
- Oxidative Phosphorylation: 50, 93
- Arginine and proline metabolism: 44, 39
- Murein Recycling: 38, 28
- Transport, Outer Membrane: 37, 20
- Membrane Lipid Metabolism: 32, 15
- Purine and Pyrimidine Biosynthesis: 24, 22
- Tyrosine, Tryptophan, and Phenylalanine Metabolism: 22, 24
- tRNA charging: 22, 24
- Glycolysis / Gluconeogenesis: 22, 32
- Reactions with no subsystem: 19, 19
- Threonine and Lysine Metabolism: 16, 17
- Nitrogen metabolism: 15, 19
- Valine, leucine, and isoleucine metabolism: 15, 16
- Murein Biosynthesis: 15, 9
- Methionine Metabolism: 14, 14
- Glycine and Serine Metabolism: 14, 15
- Citric Acid Cycle: 13, 22
- Cysteine Metabolism: 12, 22
- Histidine metabolism: 10, 9
- Pentose phosphate pathway: 10, 13
- Pyruvate metabolism: 9, 36
- Alanine and Aspartate Metabolism: 9, 10
- Methylglyoxal Metabolism: 8, 8
- Anaplerotic Reactions: 8, 10
- Folate Metabolism: 7, 9
- Glutamate metabolism: 6, 11
- Transport: 5, 4
- Transport, periplasmatic: 4, 2
- Glyoxylate Metabolism: 4, 4
- Alternate Carbon: 2, 1
- Biomass and maintenance functions: 2, 2
- ROS Detoxification: 2, 4
- Exchange/demand reaction: 2, 0
- Respiration: 2, 1
- Glycine, serine, alanine, and threonine metabolism: 2, 2
- Glycine, serine and threonine metabolism: 1, 1
- Alternate Carbon and Nitrogen source, Amines and Polyamines Metabolism: 1, 1
- Sulfite metabolism: 1, 1
- Butanoate metabolism: 1, 2
- Fatty acid oxidation: 1, 1
- Ubiquinone and other terpenoid-quinone biosynthesis: 1, 1
- Propanoate metabolism: 1, 1
- Selenoamino acid metabolism: 1, 1
- Sulfur metabolism: 1, 2
- Cofactor and Prosthetic Group Metabolism: 1, 3
- Nucleotides and nucleic acids: 1, 0

Biomass reaction E coli biomass objective function iAF1260 core with 5981 GAM estimate: 59.984 ATP [cytosol] + 54.462 H2O [cytosol] + 0.02233 phosphatidylethanolamine dihexadecanoyl n C160 [cytosol] + 0.02632 phosphatidylethanolamine dihexadec 9enoyl n C161 [cytosol] + 0.001831 Nicotinamide adenine dinucleotide [cytosol] + 0.000447 Nicotinamide adenine dinucleotide phosphate [cytosol] + 0.011843 Ammonium [cytosol] + 0.2632 L Glutamate [cytosol] + 0.000576 Coenzyme A [cytosol] + 0.2151 GTP [cytosol] + 0.000223 Flavin adenine dinucleotide oxidized [cytosol] + 0.000223 S Adenosyl L methionine [cytosol] + 0.2632 L Glutamine [cytosol] + 0.2411 L Aspartate [cytosol] + 0.000223 10 Formyltetrahydrofolate [cytosol] + 0.000223 5 6 7 8 Tetrahydrofolate [cytosol] + 0.5137 L Alanine [cytosol] + 0.000223 Pyridoxal 5 phosphate [cytosol] + 0.04148 phosphatidylethanolamine dihexadecanoyl n C160 [periplasm] + 0.09158 L Cysteine [cytosol] + 0.6126 Glycine [cytosol] + 0.2211 L Proline [cytosol] + 0.007106 Fe2 [cytosol] + 0.000223 Riboflavin [cytosol] + 0.2958 L Arginine [cytosol] + 0.2411 L Asparagine [cytosol] + 0.1537 L Methionine [cytosol] + 0.004737 Calcium [cytosol] + 0.3432 L Lysine [cytosol] + 0.004737 Chloride [cytosol] + 0.003158 Co2 [cytosol] + 0.1441 UTP [cytosol] + 0.1335 CTP [cytosol] + 0.003158 Cu2 [cytosol] + 0.02617 dATP [cytosol] + 0.02702 dCTP [cytosol] + 0.2158 L Serine [cytosol] + 0.007106 Fe3 [cytosol] + 0.01945 KDO 2 lipid IV A [extracellular] + 0.000223 2 Octaprenyl 6 hydroxyphenol [cytosol] + 0.02702 dGTP [cytosol] + 0.02617 dTTP [cytosol] + 0.09474 L Histidine [cytosol] + 0.2905 L Isoleucine [cytosol] + 0.1776 potassium [cytosol] + 0.4505 L Leucine [cytosol] + 0.007895 magnesium [cytosol] + 0.000223 5 10 Methylenetetrahydrofolate [cytosol] + 0.003158 Mn2 [cytosol] + 0.003158 Molybdate [cytosol] + 0.1759 L Phenylalanine [cytosol] + 0.000223 Protoheme [cytosol] + 0.000223 Siroheme [cytosol] + 0.003948 Sulfate [cytosol] + 0.000223 Thiamine diphosphate [cytosol] + 0.2537 L Threonine [cytosol] + 0.05684 L Tryptophan [cytosol] + 0.1379 L Tyrosine [cytosol] + 5.5e-05 Undecaprenyl diphosphate [cytosol] + 0.4232 L Valine [cytosol] + 0.003158 Zinc [cytosol] + 0.01389 two disacharide linked murein units pentapeptide crosslinked tetrapeptide A2pm D ala middle of chain [periplasm] + 0.04889 phosphatidylethanolamine dihexadec 9enoyl n C161 [periplasm] => 59.81 ADP [cytosol] + 59.81 H [cytosol] + 59.806 Phosphate [cytosol] + 0.7739 Diphosphate [cytosol]